One subsystem of MGYG000314508.gff (ParkinsonLab/ChickenGIT_modeling), a genome-scale metabolic model of an organism or community that the file does not name: 3 reactions and 1 gene.
The model file names no subsystems; reactions are grouped by the subsystem or pathway that their identifiers have in BiGG, VMH, KEGG or MetaCyc, so a group may be only a fragment of its pathway.

reaction | equation | compartment | EC | gene rule | PMID
UDP-N-acetyl-D-glucosamine 2-epimerase | H2O + UDP-N-acetylglucosamine => UDP + N-Acetyl-D-mannosamine | cytosol | 5.1.3.14 | MGYG000314508_2_52560_53651 | -
UDP-N-acetyl-D-glucosamine 2-epimerase | UDP-N-acetylglucosamine <=> UDP-N-acetyl-D-mannosamine | cytosol | 5.1.3.14 | MGYG000314508_2_52560_53651 | -
N-acetyl-D-mannosamine N-acetylmannosaminohydrolase | H2O + UDP-N-acetyl-D-mannosamine => UDP + N-Acetyl-D-mannosamine | cytosol | 5.1.3.14 | MGYG000314508_2_52560_53651 | -

Subsystem: UDP-N-acetyl-alpha-D-mannosaminouronate biosynthesis